Cardiolipin Biosynthesis CL(14:0/20:1(11Z)/22:0/22:1(13Z)) (SMP0096956, PW097979)

Organism: Drosophila melanogaster
Category: Metabolite Pathway / Metabolic

Description
Cardiolipin (CL) is an important component of the inner mitochondrial membrane where it constitutes about 20% of the total lipid composition. It is essential for the optimal function of numerous enzymes that are involved in mitochondrial energy metabolism (Wikipedia). Cardiolipin biosynthesis occurs mainly in the mitochondria, but there also exists an alternative synthesis route for CDP-diacylglycerol that takes place in the endoplasmic reticulum. This second route may supplement this pathway. All membrane-localized enzymes are coloured dark green in the image. First, dihydroxyacetone phosphate (or glycerone phosphate) from glycolysis is used by the cytosolic enzyme glycerol-3-phosphate dehydrogenase [NAD(+)] to synthesize sn-glycerol 3-phosphate. Second, the mitochondrial outer membrane enzyme glycerol-3-phosphate acyltransferase esterifies an acyl-group to the sn-1 position of sn-glycerol 3-phosphate to form 1-acyl-sn-glycerol 3-phosphate (lysophosphatidic acid or LPA). Third, the enzyme 1-acyl-sn-glycerol-3-phosphate acyltransferase converts LPA into phosphatidic acid (PA or 1,2-diacyl-sn-glycerol 3-phosphate) by esterifying an acyl-group to the sn-2 position of the glycerol backbone. PA is then transferred to the inner mitochondrial membrane to continue cardiolipin synthesis. Fourth, magnesium-dependent phosphatidate cytidylyltransferase catalyzes the conversion of PA into CDP-diacylglycerol. Fifth, CDP-diacylglycerol--glycerol-3-phosphate 3-phosphatidyltransferase synthesizes phosphatidylglycerophosphate (PGP). Sixth, phosphatidylglycerophosphatase and protein-tyrosine phosphatase dephosphorylates PGP to form phosphatidylglycerol (PG). Last, cardiolipin synthase catalyzes the synthesis of cardiolipin by transferring a phosphatidyl group from a second CDP-diacylglycerol to PG. It requires a divalent metal cation cofactor.

Steps
1. NADH + Dihydroxyacetone phosphate + Hydrogen Ion => NAD + Glycerol 3-phosphate; catalysed by Glycerol-3-phosphate dehydrogenase [NAD(+)], cytoplasmic (Gpdh)
2. Tetradecanoyl-CoA + Glycerol 3-phosphate => Coenzyme A + LPA(14:0/0:0); catalysed by BcDNA.GH07066 (mino)
3. Gondoyl-CoA + LPA(14:0/0:0) => Coenzyme A + PA(14:0/20:1(11Z)); catalysed by 1-acyl-sn-glycerol-3-phosphate acyltransferase (Agpat1)
4. Transport: PA(14:0/20:1(11Z)) [Mitochondrial Outer Membrane] => PA(14:0/20:1(11Z)) [Mitochondrial Inner Membrane]
5. Cytidine triphosphate + PA(14:0/20:1(11Z)) => CDP-DG(14:0/20:1(11Z)) + Pyrophosphate; catalysed by Phosphatidate cytidylyltransferase (CdsA-RA); EC 2.7.7.41
6. CDP-DG(14:0/20:1(11Z)) + Glycerol 3-phosphate => Cytidine monophosphate + PGP(14:0/20:1(11Z)); catalysed by CDP-diacylglycerol--glycerol-3-phosphate 3-phosphatidyltransferase (PL D); EC 2.7.8.5
7. Water + PGP(14:0/20:1(11Z)) => Phosphate + PG(14:0/20:1(11Z)); catalysed by Phosphatidylglycerophosphatase and protein-tyrosine phosphatase 1 (PTPMT1)
8. CDP-DG(22:0/22:1(13Z)) + PG(14:0/20:1(11Z)) => Cytidine monophosphate + CL(14:0/20:1(11Z)/22:0/22:1(13Z)); catalysed by Probable cardiolipin synthase (CMP-forming) (CLS)

Linked pathways
Glycolysis via Dihydroxyacetone phosphate

Proteins
Phosphatidate cytidylyltransferase (CdsA-RA, B6IDT4); BcDNA.GH07066 (mino, Q9Y137); 1-acyl-sn-glycerol-3-phosphate acyltransferase (Agpat1, Q9VYJ4); Glycerol-3-phosphate dehydrogenase [NAD(+)], cytoplasmic (Gpdh, Q9VML0); CDP-diacylglycerol--glycerol-3-phosphate 3-phosphatidyltransferase (PL D, Q9VE36); Phosphatidylglycerophosphatase and protein-tyrosine phosphatase 1 (PTPMT1, Q9VCI6); Probable cardiolipin synthase (CMP-forming) (CLS, Q9VBN4)

Metabolites
CDP-DG(14:0/20:1(11Z)); CDP-DG(22:0/22:1(13Z)); CL(14:0/20:1(11Z)/22:0/22:1(13Z)); Coenzyme A; Cytidine monophosphate; Cytidine triphosphate; Dihydroxyacetone phosphate; Glycerol 3-phosphate; Gondoyl-CoA; Hydrogen Ion; LPA(14:0/0:0); NAD; NADH; PA(14:0/20:1(11Z)); PG(14:0/20:1(11Z)); PGP(14:0/20:1(11Z)); Phosphate; Pyrophosphate; Tetradecanoyl-CoA; Water

References
PMID 21676256, PMID 22409430, PMID 21985965, PMID 10731132, PMID 12537568, PMID 12537572